output_orthofinder_from_HS (PaulineGHG/aucomana): UMP biosynthesis II
Organism: an organism or community that the file does not name
7 reactions and 18 genes.

1. dihydroorotase, homodimeric type
   (S)-dihydroorotate + H2O <-> H+ + N-carbamoyl-L-aspartate  (cytosol)
   Genes: LF82_1792

2. aspartate carbamoyltransferase
   L-aspartate + carbamoyl phosphate <-> H+ + phosphate + N-carbamoyl-L-aspartate  (cytosol)
   Genes: (LF82_1798) or (LF82_1791)

3. glutaminase
   L-glutamine + H2O -> L-glutamate + ammonium  (cytosol)
   Genes: (LF82_1002) or (LF82_0265) or (LF82_0953) or (LF82_1796) or (LF82_0166) or (LF82_1004) or (LF82_0266) or (LF82_0876) or (LF82_2553) or (LF82_3564) or (LF82_0877)

4. orotate phosphoribosyltransferase
   orotidine 5'-phosphate + diphosphate <-> 5-phospho-α-D-ribose 1-diphosphate + orotate  (cytosol)
   Genes: LF82_1794

5. orotidine 5'-phosphate decarboxylase
   H+ + orotidine 5'-phosphate -> CO2 + UMP  (cytosol)
   Genes: (LF82_1795) or (LF82_2375)

6. carbamoyl-phosphate synthase
   2 ATP + hydrogencarbonate + ammonium -> 2 ADP + phosphate + carbamoyl phosphate + 2 H+  (cytosol)
   Genes: (LF82_0265) or (LF82_0266)

7. dihydroorotate oxidase
   fumarate + (S)-dihydroorotate -> orotate + succinate  (cytosol)
   Genes: (LF82_1793) or (LF82_1792)